Lactobacillus plantarum strain Nizo2830 (Tjmoutinho/Lactobacillus): Steroid biosynthesis
Organism: Lactiplantibacillus plantarum
4 reactions and 1 gene.
The model file names no subsystems; reactions are grouped by the subsystem or pathway that their identifiers have in BiGG, VMH, KEGG or MetaCyc, so a group may be only a fragment of its pathway.

1. rxn07312, EC 2.1.1.41
   S-Adenosyl-L-methionine + Cycloartenol <=> S-Adenosyl-homocysteine + H+ + 24-Methylenecycloartanol  (cytosol)
   Genes: 1590_._213_._peg_._476

2. S-Adenosyl-L-methionine:zymosterol C-methyltransferase, EC 2.1.1.41
   S-Adenosyl-L-methionine + Zymosterol <=> S-Adenosyl-homocysteine + H+ + Fecosterol  (cytosol)
   Genes: 1590_._213_._peg_._476

3. (S)-2,3-Epoxysqualene mutase (cyclizing, lanosterol-forming), EC 5.4.99.7
   Lanosterol => Squalene 2,3-oxide  (cytosol)

4. squalene,NADPH:oxygen oxidoreductase (2,3-epoxidizing), EC 1.14.13.132, 1.14.99.7
   H2O + NADP + Squalene 2,3-oxide => NADPH + O2 + H+ + Supraene  (cytosol)